# Cyanoamino acid metabolism - Helicobacter pylori G27
KEGG pathway hpg00460
Organism: Helicobacter pylori G27 (Prokaryotes > Bacteria > Campylobacterota > Helicobacter)
The steps and any description are KEGG's general ones. This genome's genes are matched to them by orthology.
Class: Metabolism > Metabolism of other amino acids

Reactions:
- Formamide => Ammonia. Formamide + H2O <=> Formate + Ammonia (R00524, EC 3.5.1.49). Catalysed by formamidase: HPG27_1182.
- L-Asparagine => L-Aspartate. L-Asparagine + H2O <=> L-Aspartate + Ammonia (R00485, EC 3.5.1.1). Catalysed by L-asparaginase: HPG27_679.
- 3-Cyano-L-alanine => gamma-Glutamyl-beta-cyanoalanine. 3-Cyano-L-alanine + L-Glutamate <=> gamma-Glutamyl-beta-cyanoalanine + H2O (R03970, EC 2.3.2.2). Catalysed by gamma-glutamyltranspeptidase / glutathione hydrolase: HPG27_1063.
- 3-Aminopropiononitrile => gamma-Glutamyl-beta-aminopropiononitrile. 3-Aminopropiononitrile + L-Glutamate <=> gamma-Glutamyl-beta-aminopropiononitrile + H2O (R03971, EC 2.3.2.2). Catalysed by gamma-glutamyltranspeptidase / glutathione hydrolase: HPG27_1063.
- Glycine <=> L-Serine. 5,10-Methylenetetrahydrofolate + Glycine + H2O <=> Tetrahydrofolate + L-Serine (R00945, EC 2.1.2.1). Catalysed by glycine hydroxymethyltransferase: HPG27_169.
